A KEGG organism pathway
Organism: Mycobacterium avium subsp. paratuberculosis MAP4 (Prokaryotes > Bacteria > Actinomycetota > Mycobacterium)
Projected from a reference pathway through KEGG orthologs, so not all of it need apply to this organism.
Only part of this genome's gene assignments is listed here.

## Reaction sequence 1
(1) D-Fructose 6-phosphate => D-Glucosamine 6-phosphate. L-Glutamine + D-Fructose 6-phosphate <=> L-Glutamate + D-Glucosamine 6-phosphate (R00768, EC 2.6.1.16). Catalysed by glutamine---fructose-6-phosphate transaminase (isomerizing): MAP4_4378.
(2) D-Glucosamine 6-phosphate => alpha-D-Glucosamine 1-phosphate. alpha-D-Glucosamine 1-phosphate <=> D-Glucosamine 6-phosphate (R02060, EC 5.4.2.10). Catalysed by phosphoglucosamine mutase: MAP4_4372.
(3) alpha-D-Glucosamine 1-phosphate => N-Acetyl-alpha-D-glucosamine 1-phosphate. Acetyl-CoA + alpha-D-Glucosamine 1-phosphate <=> CoA + N-Acetyl-alpha-D-glucosamine 1-phosphate (R05332, EC 2.3.1.157). Catalysed by bifunctional UDP-N-acetylglucosamine pyrophosphorylase / glucosamine-1-phosphate N-acetyltransferase: MAP4_2875.
(4) N-Acetyl-alpha-D-glucosamine 1-phosphate => UDP-N-acetyl-alpha-D-glucosamine. UTP + N-Acetyl-alpha-D-glucosamine 1-phosphate <=> Diphosphate + UDP-N-acetyl-alpha-D-glucosamine (R00416, EC 2.7.7.23). Catalysed by bifunctional UDP-N-acetylglucosamine pyrophosphorylase / glucosamine-1-phosphate N-acetyltransferase: MAP4_2875.
(5) UDP-N-acetyl-alpha-D-glucosamine => UDP-N-acetyl-3-(1-carboxyvinyl)-D-glucosamine. Phosphoenolpyruvate + UDP-N-acetyl-alpha-D-glucosamine <=> UDP-N-acetyl-3-(1-carboxyvinyl)-D-glucosamine + Orthophosphate (R00660, EC 2.5.1.7). Catalysed by UDP-N-acetylglucosamine 1-carboxyvinyltransferase: MAP4_1376.
(6) UDP-N-acetyl-3-(1-carboxyvinyl)-D-glucosamine => UDP-N-acetylmuramate. UDP-N-acetylmuramate + NAD+ <=> UDP-N-acetyl-3-(1-carboxyvinyl)-D-glucosamine + NADH + H+ (R03191, EC 1.3.1.98). Catalysed by UDP-N-acetylmuramate dehydrogenase: MAP4_4091. Alternatively: UDP-N-acetylmuramate + NADP+ <=> UDP-N-acetyl-3-(1-carboxyvinyl)-D-glucosamine + NADPH + H+ (R03192, EC 1.3.1.98). Catalysed by UDP-N-acetylmuramate dehydrogenase: MAP4_4091.

## Reaction sequence 2
(1) alpha-D-Glucose => alpha-D-Glucose 6-phosphate. ATP + alpha-D-Glucose <=> ADP + alpha-D-Glucose 6-phosphate (R01786, EC 2.7.1.2). Catalysed by glucokinase: MAP4_4248. Alternatively: Polyphosphate + alpha-D-Glucose <=> Polyphosphate + alpha-D-Glucose 6-phosphate (R02189, EC 2.7.1.63). Catalysed by polyphosphate glucokinase: MAP4_0993.
(2) alpha-D-Glucose 6-phosphate => D-Glucose 1-phosphate. D-Glucose 1-phosphate <=> alpha-D-Glucose 6-phosphate (R00959, EC 5.4.2.2). Catalysed by phosphoglucomutase: MAP4_0644.
(3) D-Glucose 1-phosphate => UDP-glucose. UTP + D-Glucose 1-phosphate <=> Diphosphate + UDP-glucose (R00289, EC 2.7.7.9). Catalysed by UTP--glucose-1-phosphate uridylyltransferase: MAP4_2936.

## Reaction sequence 3
(1) D-Glucose 1-phosphate => dTDP-glucose. dTTP + D-Glucose 1-phosphate <=> Diphosphate + dTDP-glucose (R02328, EC 2.7.7.24). Catalysed by glucose-1-phosphate thymidylyltransferase: MAP4_3941.
(2) dTDP-glucose => dTDP-4-oxo-6-deoxy-D-glucose. dTDP-glucose <=> dTDP-4-oxo-6-deoxy-D-glucose + H2O (R06513, EC 4.2.1.46). Catalysed by dTDP-glucose 4,6-dehydratase: MAP4_0537, MAP4_4350.
(3) dTDP-4-oxo-6-deoxy-D-glucose <=> dTDP-4-dehydro-beta-L-rhamnose (R06514, EC 5.1.3.13). Catalysed by dTDP-4-dehydrorhamnose 3,5-epimerase: MAP4_2895, MAP4_4349.
(4) dTDP-4-dehydro-beta-L-rhamnose => dTDP-L-rhamnose. dTDP-L-rhamnose + NADP+ <=> dTDP-4-dehydro-beta-L-rhamnose + NADPH + H+ (R02777, EC 1.1.1.133). Catalysed by dTDP-4-dehydrorhamnose reductase: MAP4_0402.

## Reaction sequence 4
(1) D-Fructose 6-phosphate <=> D-Mannose 6-phosphate. D-Mannose 6-phosphate <=> D-Fructose 6-phosphate (R00772, EC 5.3.1.8). Catalysed by mannose-6-phosphate isomerase: MAP4_0415.
(2) D-Mannose 6-phosphate <=> D-Mannose 1-phosphate (R01818, EC 5.4.2.8). Catalysed by phosphomannomutase: MAP4_0349, MAP4_0413.
(3) D-Mannose 1-phosphate => GDP-mannose. GTP + D-Mannose 1-phosphate <=> Diphosphate + GDP-mannose (R00885, EC 2.7.7.13). Catalysed by mannose-1-phosphate guanylyltransferase: MAP4_0404.

## Reaction sequence 5
(1) alpha-D-Galactose => alpha-D-Galactose 1-phosphate. ATP + alpha-D-Galactose <=> ADP + alpha-D-Galactose 1-phosphate (R01092, EC 2.7.1.6). Catalysed by galactokinase: MAP4_4197.
(2) alpha-D-Galactose 1-phosphate => UDP-alpha-D-galactose. UDP-glucose + alpha-D-Galactose 1-phosphate <=> D-Glucose 1-phosphate + UDP-alpha-D-galactose (R00955, EC 2.7.7.12). Catalysed by UDPglucose--hexose-1-phosphate uridylyltransferase: MAP4_4196.

## Reaction sequence 6
(1) GDP-mannose => GDP-4-dehydro-6-deoxy-D-mannose. GDP-mannose <=> GDP-4-dehydro-6-deoxy-D-mannose + H2O (R00888, EC 4.2.1.47). Catalysed by GDPmannose 4,6-dehydratase: MAP4_2621.
(2) GDP-4-dehydro-6-deoxy-D-mannose => GDP-L-fucose. GDP-L-fucose + NADP+ <=> GDP-4-dehydro-6-deoxy-D-mannose + NADPH + H+ (R05692, EC 1.1.1.271). Catalysed by GDP-L-fucose synthase: MAP4_2620.

## Reaction sequence 7
(1) UDP-glucose => UDP-glucuronate. UDP-glucose + H2O + 2 NAD+ <=> UDP-glucuronate + 2 NADH + 2 H+ (R00286, EC 1.1.1.22). Catalysed by UDPglucose 6-dehydrogenase: MAP4_0531, MAP4_3938.
(2) UDP-glucuronate <=> UDP-D-galacturonate (R01385, EC 5.1.3.6). Catalysed by UDP-glucuronate 4-epimerase: MAP4_2181, MAP4_3127.

## Reaction sequence 8
(1) UDP-glucose <=> UDP-alpha-D-galactose (R00291, EC 5.1.3.2). Catalysed by UDP-glucose 4-epimerase: MAP4_0835, MAP4_3437, MAP4_4109.
(2) UDP-alpha-D-galactose <=> UDP-alpha-D-galactofuranose (R00505, EC 5.4.99.9). Catalysed by UDP-galactopyranose mutase: MAP4_3660.

## Reaction sequence 9 (genes listed for only part of it)
(1) Sedoheptulose 7-phosphate <=> D-glycero-alpha-D-manno-Heptose 7-phosphate (R09769, EC 5.3.1.28). Catalysed by D-sedoheptulose 7-phosphate isomerase: MAP4_2924.
(2) D-glycero-alpha-D-manno-Heptose 7-phosphate => D-glycero-alpha-D-manno-Heptose 1,7-bisphosphate. D-glycero-alpha-D-manno-Heptose 7-phosphate + ATP <=> D-glycero-alpha-D-manno-Heptose 1,7-bisphosphate + ADP (R09770, EC 2.7.1.168). Catalysed by D-glycero-alpha-D-manno-heptose-7-phosphate kinase: MAP4_2925.
(3) D-glycero-alpha-D-manno-Heptose 1,7-bisphosphate => D-glycero-alpha-D-manno-Heptose 1-phosphate. D-glycero-alpha-D-manno-Heptose 1,7-bisphosphate + H2O <=> D-glycero-alpha-D-manno-Heptose 1-phosphate + Orthophosphate (R09771, EC 3.1.3.83). Catalysed by D-glycero-D-manno-heptose 1,7-bisphosphate phosphatase: MAP4_2923.
(4) D-glycero-alpha-D-manno-Heptose 1-phosphate => GDP-D-glycero-alpha-D-manno-heptose. Reaction R09772.

## Further reactions
* Sedoheptulose 7-phosphate <=> D-glycero-beta-D-manno-Heptose 7-phosphate (R05645, EC 5.3.1.28). Catalysed by D-sedoheptulose 7-phosphate isomerase: MAP4_2924.
* D-glycero-beta-D-manno-Heptose 1,7-bisphosphate => D-glycero-beta-D-manno-Heptose 1-phosphate. D-glycero-beta-D-manno-Heptose 1,7-bisphosphate + H2O <=> D-glycero-beta-D-manno-Heptose 1-phosphate + Orthophosphate (R05647, EC 3.1.3.82). Catalysed by D-glycero-D-manno-heptose 1,7-bisphosphate phosphatase: MAP4_2923.
* D-Glucose 1-phosphate => ADP-glucose. ATP + D-Glucose 1-phosphate <=> Diphosphate + ADP-glucose (R00948, EC 2.7.7.27). Catalysed by glucose-1-phosphate adenylyltransferase: MAP4_1256.
* alpha-D-Glucose 6-phosphate <=> D-Fructose 6-phosphate (R13199, EC 5.3.1.9). Catalysed by glucose-6-phosphate isomerase: MAP4_2969.
* UDP-L-arabinose <=> UDP-L-arabinofuranose (R09009, EC 5.4.99.9). Catalysed by UDP-galactopyranose mutase: MAP4_3660.
* D-Fructose => D-Fructose 6-phosphate. ATP + D-Fructose <=> ADP + D-Fructose 6-phosphate (R00760, EC 2.7.1.4). Catalysed by fructokinase: MAP4_2984.

The pathway described above: Biosynthesis of nucleotide sugars - Mycobacterium avium subsp. paratuberculosis MAP4
KEGG pathway mao01250
Class: Pathway map

## Modules complete in this genome
* UDP-Glc biosynthesis, Glc => UDP-Glc (M00549)
* UDP-Gal biosynthesis, Gal => UDP-Gal (M00554)
* dTDP-L-Rha biosynthesis, Glc-1P => dTDP-L-Rha (M00793)
* UDP-GlcNAc biosynthesis, prokaryotes, Fru-6P => UDP-GlcNAc (M00909)
* UDP-MurNAc biosynthesis, Fru-6P => UDP-MurNAc (M00995)
* GDP-L-Fuc biosynthesis, GDP-Man => GDP-L-Fuc (M01016)
* UDP-GlcA/GalA biosynthesis, UDP-Glc => UDP-GlcA => UDP-GalA (M00999)
* UDP-Galf biosynthesis, UDP-Glc => UDP-Galf (M01004)
* GDP-Man biosynthesis, Fru-6P => GDP-Man (M01000)
